Glutamate metabolism in Delftia acidovorans CCUG 274B
Subsystem of AGORA2 Delftia acidovorans CCUG 274B, a genome-scale metabolic model of Delftia acidovorans CCUG 274B, version 2.01. It holds 12 reactions and 14 genes.

1. D-Glutamate hydro-lyase (cyclizing)
   D-Glutamate <=> 5-Oxo-D-proline + H2O  (cytosol)
   Genes: HMPREF9701_RS14845

2. glutamate racemase, EC 5.1.1.3
   D-Glutamate <=> L-glutamate  (cytosol)
   Genes: 883101.3.193.peg

3. L-Alanine Transaminase, EC 2.6.1.2
   2-Oxoglutarate + L-alanine <=> L-glutamate + Pyruvate  (cytosol)

4. ATP:L-glutamate 1-phosphotransferase
   ATP + L-glutamate + H+ <=> ADP + L-Glutamyl 1-phosphate  (cytosol)
   Genes: HMPREF9701_RS14085 or WP_034348266.1

5. Glutamine Synthetase, EC 6.3.1.2
   ATP + L-glutamate + Ammonium => ADP + L-glutamine + H+ + phosphate  (cytosol)
   Genes: 883101.3.2787_18.peg

6. L-Glutamate:NADP+ oxidoreductase (transaminating), EC 1.4.1.13
   2 L-glutamate + NADP+ <=> 2-Oxoglutarate + L-glutamine + H+ + NADPH  (cytosol)
   Genes: HMPREF9701_RS10670 and HMPREF9701_RS10675

7. 4-aminobutyrate transaminase, EC 2.6.1.19
   4-Aminobutanoate + 2-Oxoglutarate => L-glutamate + Succinic semialdehyde  (cytosol)
   Genes: HMPREF9701_RS31340

8. Glutamate Decarboxylase, EC 4.1.1.15
   L-glutamate + H+ => 4-Aminobutanoate + CO2  (cytosol)
   Genes: HMPREF9701_RS09460 or WP_016448905.1

9. glutamate dehydrogenase (NAD), EC 1.4.1.4
   L-glutamate + H2O + NAD+ => 2-Oxoglutarate + H+ + NADH + Ammonium  (cytosol)
   Genes: 883101.3.5762.peg

10. glutamate dehydrogenase (NADP), EC 1.4.1.4
   L-glutamate + H2O + NADP+ <=> 2-Oxoglutarate + H+ + NADPH + Ammonium  (cytosol)
   Genes: 883101.3.2937_8.peg or 883101.3.5762.peg

11. glutamate synthase (NADH2), EC 1.4.1.13
   2-Oxoglutarate + L-glutamine + H+ + NADH => 2 L-glutamate + NAD+  (cytosol)
   Genes: 883101.3.620_1.peg or 883101.3.621_2.peg

12. 1-pyrroline-5-carboxylate dehydrogenase, EC 1.5.1.12
   1-Pyrroline-5-carboxylate + 2 H2O + NAD+ => L-glutamate + H+ + NADH  (cytosol)

Genes: HMPREF9701_RS31340, HMPREF9701_RS14085, WP_034348266.1, 883101.3.2787_18.peg, HMPREF9701_RS09460, WP_016448905.1, 883101.3.5762.peg, 883101.3.2937_8.peg, HMPREF9701_RS14845, HMPREF9701_RS10670, HMPREF9701_RS10675, 883101.3.193.peg, 883101.3.620_1.peg, 883101.3.621_2.peg